One subsystem of MAG4 (Sahak212/metabolic_models), a genome-scale metabolic model of an organism or community that the file does not name: 4 reactions and 2 genes.

1. UDP-N-acetyl-D-glucosamine 2-epimerase, EC 5.1.3.14
   H2O + UDP-N-acetylglucosamine -> UDP + N-Acetyl-D-mannosamine  (cytosol)
   Genes: contig_4_1458538_1457402
   KEGG R00414; MetaNetX MNXR105025

2. UDP-N-acetyl-D-glucosamine 2-epimerase, EC 5.1.3.14
   UDP-N-acetylglucosamine <-> UDP-N-acetyl-D-mannosamine  (cytosol)
   Genes: contig_4_1458538_1457402
   MetaNetX MNXR105024

3. N-acetyl-D-mannosamine N-acetylmannosaminohydrolase, EC 5.1.3.14
   H2O + UDP-N-acetyl-D-mannosamine -> UDP + N-Acetyl-D-mannosamine  (cytosol)
   Genes: contig_4_1458538_1457402
   MetaNetX MNXR107680

4. UDP-N-acetyl-D-glucosamine:undecaprenyl-phosphate N-acetyl-D-glucosamine phosphotransferase, EC 2.7.8.33
   UDP-N-acetylglucosamine + Undecaprenylphosphate <-> UMP + Undecaprenyl diphospho N-acetyl-glucosamine  (cytosol)
   Genes: contig_4_1414457_1413531

Genes: contig_4_1458538_1457402, contig_4_1414457_1413531

Subsystem: Escherichia coli serotype O:1B/Salmonella enterica serotype O:42 O antigen biosynthesis